Biosynthesis of secondary metabolites - Acidihalobacter prosperus (part 2 of 2)
KEGG pathway aprs01110
Organism: Acidihalobacter prosperus (Prokaryotes > Bacteria > other Gammaproteobacteria > Acidihalobacter)
Projected from a reference pathway through KEGG orthologs, so not all of it need apply to this organism.

[Further reactions]
L-Glutamate + L-Cysteine => gamma-L-Glutamyl-L-cysteine. ATP + L-Glutamate + L-Cysteine <=> ADP + Orthophosphate + gamma-L-Glutamyl-L-cysteine (R00894, EC 6.3.2.2). Catalysed by glutamate---cysteine ligase: BI364_14155.
L-Histidine => Hercynine. L-Histidine + 3 S-Adenosyl-L-methionine + H+ <=> Hercynine + 3 S-Adenosyl-L-homocysteine (R01169, EC 2.1.1.44). Catalysed by L-histidine Nalpha-methyltransferase: BI364_03780, BI364_08295.
trans,trans-Farnesyl diphosphate <=> di-trans,poly-cis-Undecaprenyl diphosphate. trans,trans-Farnesyl diphosphate + 8 Isopentenyl diphosphate <=> di-trans,poly-cis-Undecaprenyl diphosphate + 8 Diphosphate (R06447, EC 2.5.1.31). Catalysed by undecaprenyl diphosphate synthase: BI364_10710.
trans,trans-Farnesyl diphosphate <=> all-trans-Octaprenyl diphosphate. trans,trans-Farnesyl diphosphate + 5 Isopentenyl diphosphate <=> all-trans-Octaprenyl diphosphate + 5 Diphosphate (R09248, EC 2.5.1.90). Catalysed by octaprenyl-diphosphate synthase: BI364_16655.
S-Farnesyl protein <=> Protein C-terminal S-farnesyl-L-cysteine. S-Farnesyl protein + H2O <=> Protein C-terminal S-farnesyl-L-cysteine + Peptide (R09845, EC 3.4.24.84). Catalysed by STE24 endopeptidase: BI364_05965.
Acyl-carrier protein + Malonyl-CoA <=> Malonyl-[acyl-carrier protein]. Malonyl-CoA + Acyl-carrier protein <=> CoA + Malonyl-[acyl-carrier protein] (R01626, EC 2.3.1.39). Catalysed by [acyl-carrier-protein] S-malonyltransferase: BI364_09145.
Acetyl-CoA <=> Malonyl-CoA. ATP + Acetyl-CoA + HCO3- <=> ADP + Orthophosphate + Malonyl-CoA (R00742, EC 6.4.1.2). Catalysed by acetyl-CoA carboxylase, biotin carboxylase subunit: BI364_02535; acetyl-CoA carboxylase carboxyl transferase subunit alpha: BI364_09775; acetyl-CoA carboxylase carboxyl transferase subunit beta: BI364_05440; acetyl-CoA carboxylase biotin carboxyl carrier protein: BI364_02540.
Acetate <=> Acetyl-CoA. ATP + Acetate + CoA <=> AMP + Diphosphate + Acetyl-CoA (R00235, EC 6.2.1.1). Catalysed by acetyl-CoA synthetase: BI364_06695.
Malonyl-CoA <=> Dodecanoyl-[acyl-carrier protein]. Malonyl-CoA + Acetyl-CoA <=> Dodecanoyl-[acyl-carrier protein] (R11671). Catalysed by 3-oxoacyl-[acyl-carrier protein] reductase: fabG (BI364_09140), BI364_15330; enoyl-[acyl-carrier protein] reductase I: BI364_05590; [acyl-carrier-protein] S-malonyltransferase: BI364_09145.
L-Aspartate <=> Oxaloacetate. L-Aspartate + 2-Oxoglutarate <=> Oxaloacetate + L-Glutamate (R00355, EC 2.6.1.1). Catalysed by aspartate aminotransferase: BI364_07580.
2,3-Bis-(O-geranylgeranyl)-sn-glycerol 1-phosphate <=> 2,3-Bis-(O-phytanyl)-sn-glycerol 1-phosphate. 2,3-Bis-(O-phytanyl)-sn-glycerol 1-phosphate + 8 NAD+ <=> 2,3-Bis-(O-geranylgeranyl)-sn-glycerol 1-phosphate + 8 NADH + 8 H+ (R10325, EC 1.3.1.101). Catalysed by digeranylgeranylglycerophospholipid reductase: BI364_13760.
2,3-Bis-(O-geranylgeranyl)-sn-glycerol 1-phosphate <=> 2,3-Bis-(O-phytanyl)-sn-glycerol 1-phosphate. 2,3-Bis-(O-phytanyl)-sn-glycerol 1-phosphate + 8 NADP+ <=> 2,3-Bis-(O-geranylgeranyl)-sn-glycerol 1-phosphate + 8 NADPH + 8 H+ (R10326, EC 1.3.1.101). Catalysed by digeranylgeranylglycerophospholipid reductase: BI364_13760.
2,3-Bis-(O-geranylgeranyl)-sn-glycerol 1-phosphate <=> 2,3-Bis-(O-phytanyl)-sn-glycerol 1-phosphate. 2,3-Bis-(O-phytanyl)-sn-glycerol 1-phosphate + Acceptor <=> 2,3-Bis-(O-geranylgeranyl)-sn-glycerol 1-phosphate + Reduced acceptor (R10331, EC 1.3.7.11). Catalysed by digeranylgeranylglycerophospholipid reductase: BI364_13760.
Pyruvate <=> Phosphoenolpyruvate. ATP + Pyruvate + H2O <=> AMP + Phosphoenolpyruvate + Orthophosphate (R00199, EC 2.7.9.2). Catalysed by pyruvate, water dikinase: BI364_16770.
Pyruvate <=> Phosphoenolpyruvate. ATP + Pyruvate <=> ADP + Phosphoenolpyruvate (R00200, EC 2.7.1.40). Catalysed by pyruvate kinase: BI364_01470, BI364_06650.
Pyruvate <=> Acetyl-CoA. Pyruvate + CoA + NAD+ <=> Acetyl-CoA + CO2 + NADH + H+ (R00209, EC 1.2.1.104). Catalysed by pyruvate dehydrogenase E1 component: BI364_03890; dihydrolipoyl dehydrogenase: BI364_00215, BI364_03900, BI364_12150; pyruvate dehydrogenase E2 component (dihydrolipoyllysine-residue acetyltransferase): BI364_03895.
4-Coumarate <=> 4-Hydroxystyrene. 4-Coumarate <=> 4-Hydroxystyrene + CO2 (R02952, EC 4.1.1.102). Catalysed by flavin prenyltransferase: BI364_03945.
Sinapyl alcohol <=> Syringyl lignin (R03919, EC 1.11.1.21). Catalysed by catalase-peroxidase: BI364_15375.
Dopamine <=> 3,4-Dihydroxyphenylacetaldehyde. Dopamine + H2O + Oxygen <=> 3,4-Dihydroxyphenylacetaldehyde + Ammonia + Hydrogen peroxide (R04300, EC 1.4.3.4). Catalysed by monoamine oxidase: BI364_15560.
L-Tyrosine <=> 3-(4-Hydroxyphenyl)pyruvate. L-Tyrosine + 2-Oxoglutarate <=> 3-(4-Hydroxyphenyl)pyruvate + L-Glutamate (R00734, EC 2.6.1.1, 2.6.1.9). Catalysed by aspartate aminotransferase: BI364_07580; histidinol-phosphate aminotransferase: BI364_06745.
Coniferyl alcohol <=> Guaiacyl lignin (R02596, EC 1.11.1.21). Catalysed by catalase-peroxidase: BI364_15375.
4-Coumaryl alcohol <=> p-Hydroxyphenyl lignin (R04007, EC 1.11.1.21). Catalysed by catalase-peroxidase: BI364_15375.
Dimethylallyl diphosphate <=> tRNA containing 6-isopentenyladenosine. Dimethylallyl diphosphate + tRNA adenine <=> Diphosphate + tRNA containing 6-isopentenyladenosine (R01122, EC 2.5.1.75). Catalysed by tRNA dimethylallyltransferase: BI364_04650.
Dimethylallyl diphosphate <=> 1-Hydroxy-2-methyl-2-butenyl 4-diphosphate. Dimethylallyl diphosphate + 2 Oxidized ferredoxin + H2O <=> 1-Hydroxy-2-methyl-2-butenyl 4-diphosphate + 2 Reduced ferredoxin + 2 H+ (R08210, EC 1.17.7.4). Catalysed by 4-hydroxy-3-methylbut-2-en-1-yl diphosphate reductase: BI364_16980.
Menaquinone <=> Menaquinol. Menaquinone + H+ + NADH <=> Menaquinol + NAD+ (R02964, EC 1.6.5.2). Catalysed by NAD(P)H dehydrogenase (quinone): BI364_03535, BI364_12115.
Phylloquinol <=> Phylloquinone. Phylloquinone + NADH + H+ <=> Phylloquinol + NAD+ (R03816, EC 1.6.5.2). Catalysed by NAD(P)H dehydrogenase (quinone): BI364_03535, BI364_12115.
2-Oxoglutarate <=> Succinyl-CoA. 2-Oxoglutarate + CoA + NAD+ <=> Succinyl-CoA + CO2 + NADH + H+ (R08549, EC 1.2.1.105). Catalysed by 2-oxoglutarate dehydrogenase E1 component: BI364_00225; dihydrolipoyl dehydrogenase: BI364_00215, BI364_03900, BI364_12150; 2-oxoglutarate dehydrogenase E2 component (dihydrolipoamide succinyltransferase): BI364_00220.
L-Glutamate <=> 2-Oxoglutarate. 2 L-Glutamate + NADP+ <=> L-Glutamine + 2-Oxoglutarate + NADPH + H+ (R00114, EC 1.4.1.13). Catalysed by glutamate synthase (NADPH) large chain: BI364_00910; glutamate synthase (NADPH) small chain: BI364_00980.
L-Glutamate <=> L-Glutamyl 5-phosphate. ATP + L-Glutamate <=> ADP + L-Glutamyl 5-phosphate (R00239, EC 2.7.2.11). Catalysed by glutamate 5-kinase: BI364_16675.
L-Glutamate <=> N-Acetyl-L-glutamate. Acetyl-CoA + L-Glutamate <=> CoA + N-Acetyl-L-glutamate (R00259, EC 2.3.1.1). Catalysed by glutamate N-acetyltransferase / amino-acid N-acetyltransferase: BI364_14485; amino-acid N-acetyltransferase: BI364_04000.
N-Acetyl-L-glutamate <=> N-Acetyl-L-glutamate 5-phosphate. ATP + N-Acetyl-L-glutamate <=> ADP + N-Acetyl-L-glutamate 5-phosphate (R02649, EC 2.7.2.8). Catalysed by acetylglutamate kinase: BI364_00575.
L-Glutamate + L-Aspartate 4-semialdehyde <=> 2-Oxoglutarate + L-2,4-Diaminobutanoate (R06977, EC 2.6.1.76). Catalysed by diaminobutyrate-2-oxoglutarate transaminase: BI364_14135.
Uroporphyrinogen I <=> Coproporphyrinogen I. Uroporphyrinogen I <=> Coproporphyrinogen I + 4 CO2 (R04972, EC 4.1.1.37). Catalysed by uroporphyrinogen decarboxylase: BI364_00970.
Coproporphyrinogen III <=> Coproporphyrin III. Coproporphyrinogen III + 3 Oxygen <=> Coproporphyrin III + 3 Hydrogen peroxide (R04178, EC 1.3.3.15). Catalysed by protoporphyrinogen/coproporphyrinogen III oxidase: BI364_04445.
Heme <=> Heme O. Heme + H2O + trans,trans-Farnesyl diphosphate <=> Heme O + Diphosphate (R07411, EC 2.5.1.141). Catalysed by heme o synthase: BI364_08050, BI364_15235.
Heme O <=> Heme A. Heme O + H2O + 2 Acceptor <=> Heme A + 2 Reduced acceptor (R07412, EC 1.17.99.9). Catalysed by heme a synthase: BI364_15240.
Heme <=> Biliverdin-IX-delta. Heme + 3 Reduced acceptor + 3 Oxygen <=> Biliverdin-IX-delta + CO + Fe2+ + 3 Acceptor + 3 H2O (R11816, EC 1.14.99.58). Catalysed by heme oxygenase (biliverdin-IX-beta and delta-forming): BI364_11860.
L-Serine <=> Pyruvate. L-Serine <=> Pyruvate + Ammonia (R00220, EC 4.3.1.19). Catalysed by threonine dehydratase: eutB (BI364_02930).
O-Phospho-L-serine <=> 3-Phosphonooxypyruvate. O-Phospho-L-serine + 2-Oxoglutarate <=> 3-Phosphonooxypyruvate + L-Glutamate (R04173, EC 2.6.1.52). Catalysed by phosphoserine aminotransferase: BI364_06360.
L-Homocysteine <=> L-Methionine. 5-Methyltetrahydrofolate + L-Homocysteine <=> Tetrahydrofolate + L-Methionine (R00946, EC 2.1.1.13). Catalysed by 5-methyltetrahydrofolate--homocysteine methyltransferase: BI364_03540.
2-(2'-Methylthio)ethylmalic acid <=> 3-(2'-Methylthio)ethylmalic acid (R08620, EC 4.2.1.170). Catalysed by 3-isopropylmalate/(R)-2-methylmalate dehydratase large subunit: BI364_05385.
2-Oxo-5-methylthiopentanoic acid <=> Homomethionine. 2-Oxo-5-methylthiopentanoic acid + L-Amino acid <=> Homomethionine + 2-Oxo acid (R08622, EC 2.6.1.-). Catalysed by branched-chain amino acid aminotransferase: BI364_02635, BI364_16615.
L-Homocysteine <=> L-Methionine. 5-Methyltetrahydropteroyltri-L-glutamate + L-Homocysteine <=> Tetrahydropteroyltri-L-glutamate + L-Methionine (R04405, EC 2.1.1.14). Catalysed by 5-methyltetrahydropteroyltriglutamate--homocysteine methyltransferase: BI364_12865.
D-Glycerate <=> 2-Phospho-D-glycerate. D-Glycerate + ATP <=> 2-Phospho-D-glycerate + ADP (R08572, EC 2.7.1.165). Catalysed by glycerate 2-kinase: BI364_05485.
2-Phospho-D-glycerate <=> Phosphoenolpyruvate. 2-Phospho-D-glycerate <=> Phosphoenolpyruvate + H2O (R00658, EC 4.2.1.11). Catalysed by enolase 1/2/3: BI364_09750.
Ammonia <=> L-Glutamine. L-Glutamine + H2O <=> L-Glutamate + Ammonia (R00256, EC 6.3.5.5). Catalysed by carbamoyl-phosphate synthase large subunit: BI364_05710; carbamoyl-phosphate synthase small subunit: BI364_05705.
L-Proline <=> (S)-1-Pyrroline-5-carboxylate. L-Proline + NAD+ <=> (S)-1-Pyrroline-5-carboxylate + NADH + H+ (R01248, EC 1.5.1.2). Catalysed by pyrroline-5-carboxylate reductase: BI364_01340.
L-Proline <=> (S)-1-Pyrroline-5-carboxylate. L-Proline + NADP+ <=> (S)-1-Pyrroline-5-carboxylate + NADPH + H+ (R01251, EC 1.5.1.2). Catalysed by pyrroline-5-carboxylate reductase: BI364_01340.
L-Proline <=> (S)-1-Pyrroline-5-carboxylate. L-Proline + Quinone <=> (S)-1-Pyrroline-5-carboxylate + Hydroquinone (R01253, EC 1.5.5.2). Catalysed by RHH-type transcriptional regulator, proline utilization regulon repressor / proline dehydrogenase / delta 1-pyrroline-5-carboxylate dehydrogenase: BI364_09200.
ATP + Glycerol <=> ADP + sn-Glycerol 3-phosphate (R00847, EC 2.7.1.30). Catalysed by glycerol kinase: BI364_07880.
CDP-diacylglycerol <=> Phosphatidylserine. CDP-diacylglycerol + L-Serine <=> CMP + Phosphatidylserine (R01800, EC 2.7.8.8). Catalysed by CDP-diacylglycerol---serine O-phosphatidyltransferase: BI364_10915.
Phosphatidylserine <=> Phosphatidylethanolamine. Phosphatidylserine <=> Phosphatidylethanolamine + CO2 (R02055, EC 4.1.1.65). Catalysed by phosphatidylserine decarboxylase: BI364_04370, BI364_06230, BI364_10920.
Phosphatidate <=> CDP-diacylglycerol. CTP + Phosphatidate <=> Diphosphate + CDP-diacylglycerol (R01799, EC 2.7.7.41). Catalysed by phosphatidate cytidylyltransferase: BI364_10705.
Phosphatidate <=> 1-Acyl-sn-glycerol 3-phosphate. Phosphatidate + CoA <=> 1-Acyl-sn-glycerol 3-phosphate + Acyl-CoA (R02241, EC 2.3.1.51). Catalysed by 1-acyl-sn-glycerol-3-phosphate acyltransferase: BI364_16100.
Phosphatidylcholine <=> 1,2-Diacyl-sn-glycerol. Phosphatidylcholine + H2O <=> 1,2-Diacyl-sn-glycerol + Choline phosphate (R01312, EC 3.1.4.3). Catalysed by phospholipase C: BI364_04240.
1,2-Diacyl-sn-glycerol <=> Phosphatidate. ATP + 1,2-Diacyl-sn-glycerol <=> ADP + Phosphatidate (R02240, EC 2.7.1.107). Catalysed by diacylglycerol kinase (ATP): BI364_03300, BI364_14865.
Phosphatidylethanolamine <=> 1,2-Diacyl-sn-glycerol. Phosphatidylethanolamine + H2O <=> 1,2-Diacyl-sn-glycerol + Ethanolamine phosphate (R02052, EC 3.1.4.3). Catalysed by phospholipase C: BI364_04240.
Phosphatidylethanolamine <=> Phosphatidyl-N-methylethanolamine. S-Adenosyl-L-methionine + Phosphatidylethanolamine <=> S-Adenosyl-L-homocysteine + Phosphatidyl-N-methylethanolamine (R02056, EC 2.1.1.17). Catalysed by phosphatidylethanolamine/phosphatidyl-N-methylethanolamine N-methyltransferase: BI364_13335, BI364_13930.
Phosphatidyl-N-methylethanolamine <=> Phosphatidyl-N-dimethylethanolamine. S-Adenosyl-L-methionine + Phosphatidyl-N-methylethanolamine <=> S-Adenosyl-L-homocysteine + Phosphatidyl-N-dimethylethanolamine (R03424, EC 2.1.1.71). Catalysed by phosphatidylethanolamine/phosphatidyl-N-methylethanolamine N-methyltransferase: BI364_13335, BI364_13930.
Phosphatidyl-N-dimethylethanolamine <=> Phosphatidylcholine. S-Adenosyl-L-methionine + Phosphatidyl-N-dimethylethanolamine <=> S-Adenosyl-L-homocysteine + Phosphatidylcholine (R01320, EC 2.1.1.71). Catalysed by phosphatidylethanolamine/phosphatidyl-N-methylethanolamine N-methyltransferase: BI364_13335, BI364_13930.
ADP <=> ATP. ATP + NDP <=> ADP + Nucleoside triphosphate (R00331, EC 2.7.4.6). Catalysed by nucleoside-diphosphate kinase: BI364_09850.
L-Glutamate 5-semialdehyde <=> L-Glutamyl 5-phosphate. L-Glutamate 5-semialdehyde + Orthophosphate + NADP+ <=> L-Glutamyl 5-phosphate + NADPH + H+ (R03313, EC 1.2.1.41). Catalysed by glutamate-5-semialdehyde dehydrogenase: BI364_12240.
N-Acetyl-L-glutamate 5-semialdehyde <=> N-Acetyl-L-glutamate 5-phosphate. N-Acetyl-L-glutamate 5-semialdehyde + Orthophosphate + NADP+ <=> N-Acetyl-L-glutamate 5-phosphate + NADPH + H+ (R03443, EC 1.2.1.38). Catalysed by N-acetyl-gamma-glutamyl-phosphate reductase: BI364_03645.
S-Adenosylmethioninamine + Putrescine <=> Spermidine. S-Adenosylmethioninamine + Putrescine <=> 5'-Methylthioadenosine + Spermidine (R01920, EC 2.5.1.16). Catalysed by spermidine synthase: BI364_15625.
sn-Glycerol 3-phosphate <=> Glycerone phosphate. sn-Glycerol 3-phosphate + NAD+ <=> Glycerone phosphate + NADH + H+ (R00842, EC 1.1.1.94). Catalysed by glycerol-3-phosphate dehydrogenase (NAD(P)+): BI364_16170.
sn-Glycerol 3-phosphate <=> Glycerone phosphate. sn-Glycerol 3-phosphate + NADP+ <=> Glycerone phosphate + NADPH + H+ (R00844, EC 1.1.1.94). Catalysed by glycerol-3-phosphate dehydrogenase (NAD(P)+): BI364_16170.
sn-Glycerol 3-phosphate <=> Glycerone phosphate. sn-Glycerol 3-phosphate + FAD <=> Glycerone phosphate + FADH2 (R00848, EC 1.1.5.3). Catalysed by glycerol-3-phosphate dehydrogenase: BI364_09715; glycerol-3-phosphate dehydrogenase subunit C: BI364_11975.
sn-Glycerol 3-phosphate <=> 1-Acyl-sn-glycerol 3-phosphate. Acyl phosphate + sn-Glycerol 3-phosphate <=> 1-Acyl-sn-glycerol 3-phosphate + Orthophosphate (R12241, EC 2.3.1.275). Catalysed by acyl phosphate:glycerol-3-phosphate acyltransferase: BI364_01000.
D-Ribulose 5-phosphate <=> D-Xylulose 5-phosphate (R01529, EC 5.1.3.1). Catalysed by ribulose-phosphate 3-epimerase: BI364_01630.
2-Polyprenyl-6-methoxyphenol <=> 2-Polyprenyl-6-methoxy-1,4-benzoquinone. 2-Polyprenyl-6-methoxyphenol + Oxygen <=> 2-Polyprenyl-6-methoxy-1,4-benzoquinone + H2O (R08773, EC 1.14.13.-). Catalysed by 2-octaprenyl-6-methoxyphenol hydroxylase: BI364_01785.
2-Polyprenyl-6-methoxy-1,4-benzoquinone <=> 2-Polyprenyl-3-methyl-6-methoxy-1,4-benzoquinone. 2-Polyprenyl-6-methoxy-1,4-benzoquinone + S-Adenosyl-L-methionine <=> 2-Polyprenyl-3-methyl-6-methoxy-1,4-benzoquinone + S-Adenosyl-L-homocysteine (R08774). Catalysed by demethylmenaquinone methyltransferase / 2-methoxy-6-polyprenyl-1,4-benzoquinol methylase: BI364_00200.
2-Polyprenyl-3-methyl-6-methoxy-1,4-benzoquinone <=> 2-Polyprenyl-3-methyl-5-hydroxy-6-methoxy-1,4-benzoquinone. 2-Polyprenyl-3-methyl-6-methoxy-1,4-benzoquinone + Reduced acceptor + Oxygen <=> 2-Polyprenyl-3-methyl-5-hydroxy-6-methoxy-1,4-benzoquinone + Acceptor + H2O (R08775, EC 1.14.13.-). Catalysed by 3-demethoxyubiquinol 3-hydroxylase: BI364_01675.
D-Fructose 6-phosphate <=> D-Fructose 1,6-bisphosphate. ATP + D-Fructose 6-phosphate <=> ADP + D-Fructose 1,6-bisphosphate (R00756, EC 2.7.1.11). Catalysed by 6-phosphofructokinase 2: BI364_06640; ATP-dependent phosphofructokinase / diphosphate-dependent phosphofructokinase: BI364_16545.
D-Fructose 1,6-bisphosphate <=> Glycerone phosphate + D-Glyceraldehyde 3-phosphate (R01068, EC 4.1.2.13). Catalysed by fructose-bisphosphate aldolase, class II: BI364_01475, BI364_07660.
D-Glyceraldehyde 3-phosphate <=> Glycerone phosphate (R01015, EC 5.3.1.1). Catalysed by triosephosphate isomerase (TIM): BI364_05745.
D-Glyceraldehyde 3-phosphate <=> 3-Phospho-D-glyceroyl phosphate. D-Glyceraldehyde 3-phosphate + Orthophosphate + NAD+ <=> 3-Phospho-D-glyceroyl phosphate + NADH + H+ (R01061, EC 1.2.1.12). Catalysed by glyceraldehyde 3-phosphate dehydrogenase (phosphorylating): BI364_01460.
D-Glyceraldehyde 3-phosphate + D-Fructose 6-phosphate <=> D-Erythrose 4-phosphate + D-Xylulose 5-phosphate. D-Fructose 6-phosphate + D-Glyceraldehyde 3-phosphate <=> D-Erythrose 4-phosphate + D-Xylulose 5-phosphate (R01067, EC 2.2.1.1). Catalysed by transketolase: BI364_01455, BI364_08990.
D-Glyceraldehyde 3-phosphate + Sedoheptulose 7-phosphate <=> D-Xylulose 5-phosphate + D-Ribose 5-phosphate. Sedoheptulose 7-phosphate + D-Glyceraldehyde 3-phosphate <=> D-Ribose 5-phosphate + D-Xylulose 5-phosphate (R01641, EC 2.2.1.1). Catalysed by transketolase: BI364_01455, BI364_08990.
D-Ribose 5-phosphate <=> 5-Phospho-alpha-D-ribose 1-diphosphate. ATP + D-Ribose 5-phosphate <=> AMP + 5-Phospho-alpha-D-ribose 1-diphosphate (R01049, EC 2.7.6.1). Catalysed by ribose-phosphate pyrophosphokinase: BI364_01920.
D-Ribose 5-phosphate <=> D-Ribulose 5-phosphate (R01056, EC 5.3.1.6). Catalysed by ribose 5-phosphate isomerase A: BI364_01725.
D-Glyceraldehyde 3-phosphate + Sedoheptulose 7-phosphate <=> D-Erythrose 4-phosphate + D-Fructose 6-phosphate. Sedoheptulose 7-phosphate + D-Glyceraldehyde 3-phosphate <=> D-Erythrose 4-phosphate + D-Fructose 6-phosphate (R08575, EC 2.2.1.2). Catalysed by transaldolase: BI364_09005, BI364_13315.
D-Fructose 6-phosphate <=> D-Fructose 1,6-bisphosphate. D-Fructose 1,6-bisphosphate + H2O <=> D-Fructose 6-phosphate + Orthophosphate (R00762, EC 3.1.3.11). Catalysed by fructose-1,6-bisphosphatase I: BI364_16550.
D-Fructose 6-phosphate <=> D-Fructose 1,6-bisphosphate. Diphosphate + D-Fructose 6-phosphate <=> Orthophosphate + D-Fructose 1,6-bisphosphate (R00764, EC 2.7.1.90). Catalysed by ATP-dependent phosphofructokinase / diphosphate-dependent phosphofructokinase: BI364_16545.
2-Oxoadipate <=> Glutaryl-CoA. 2-Oxoadipate + CoA + NAD+ <=> Glutaryl-CoA + CO2 + NADH + H+ (R01933, EC 1.2.1.-). Catalysed by dihydrolipoyl dehydrogenase: BI364_00215, BI364_03900, BI364_12150; 2-oxoglutarate dehydrogenase E2 component (dihydrolipoamide succinyltransferase): BI364_00220.
Indole <=> L-Tryptophan. L-Serine + Indole <=> L-Tryptophan + H2O (R00674, EC 4.2.1.20). Catalysed by tryptophan synthase alpha chain: BI364_05435; tryptophan synthase beta chain: BI364_05430.
S-Adenosyl-L-methionine <=> S-Adenosylmethioninamine. S-Adenosyl-L-methionine + H+ <=> S-Adenosylmethioninamine + CO2 (R00178, EC 4.1.1.50). Catalysed by S-adenosylmethionine decarboxylase: BI364_01670.
Urea-1-carboxylate <=> CO2. Urea-1-carboxylate + H2O <=> 2 CO2 + 2 Ammonia (R00005, EC 3.5.1.54). Catalysed by allophanate hydrolase: BI364_02325.
L-Arginine <=> Agmatine. L-Arginine <=> Agmatine + CO2 (R00566, EC 4.1.1.19). Catalysed by arginine decarboxylase: BI364_15620.
Agmatine <=> Putrescine. Agmatine + H2O <=> Putrescine + Urea (R01157, EC 3.5.3.11). Catalysed by agmatinase: BI364_15470.
Prephenate <=> 3-(4-Hydroxyphenyl)pyruvate. Prephenate + NAD+ <=> 3-(4-Hydroxyphenyl)pyruvate + CO2 + NADH + H+ (R01728, EC 1.3.1.12). Catalysed by prephenate dehydrogenase: BI364_06370.
Isocitrate <=> Oxalosuccinate. Isocitrate + NADP+ <=> Oxalosuccinate + NADPH + H+ (R01899, EC 1.1.1.42). Catalysed by isocitrate dehydrogenase: BI364_09165.
Oxalosuccinate <=> 2-Oxoglutarate. Oxalosuccinate <=> 2-Oxoglutarate + CO2 (R00268, EC 1.1.1.42). Catalysed by isocitrate dehydrogenase: BI364_09165.
(S)-Malate <=> Fumarate. (S)-Malate <=> Fumarate + H2O (R01082, EC 4.2.1.2). Catalysed by fumarate hydratase subunit alpha: BI364_08740; fumarate hydratase, class II: aspA (BI364_09245).
D-Glucose 1-phosphate <=> alpha-D-Glucose 6-phosphate (R00959, EC 5.4.2.2). Catalysed by phosphoglucomutase: BI364_08985, BI364_09320; phosphomannomutase / phosphoglucomutase: BI364_00580.
alpha-D-Glucose 6-phosphate <=> beta-D-Glucose 6-phosphate (R02739, EC 5.3.1.9). Catalysed by glucose-6-phosphate isomerase: BI364_04535, BI364_09000.
beta-D-Glucose 6-phosphate <=> D-Glucono-1,5-lactone 6-phosphate. beta-D-Glucose 6-phosphate + NADP+ <=> D-Glucono-1,5-lactone 6-phosphate + NADPH + H+ (R02736, EC 1.1.1.363, 1.1.1.49). Catalysed by glucose-6-phosphate 1-dehydrogenase: BI364_04530, BI364_09015, BI364_10310.
6-Phospho-D-gluconate <=> D-Ribulose 5-phosphate. 6-Phospho-D-gluconate + NADP+ <=> D-Ribulose 5-phosphate + CO2 + NADPH + H+ (R01528, EC 1.1.1.44). Catalysed by 6-phosphogluconate dehydrogenase: BI364_08000, BI364_09020.
6-Phospho-D-gluconate <=> D-Ribulose 5-phosphate. 6-Phospho-D-gluconate + NAD+ <=> D-Ribulose 5-phosphate + CO2 + NADH + H+ (R10221, EC 1.1.1.343). Catalysed by 6-phosphogluconate dehydrogenase: BI364_08000, BI364_09020.
beta-D-Glucose 6-phosphate <=> D-Glucono-1,5-lactone 6-phosphate. beta-D-Glucose 6-phosphate + NAD+ <=> D-Glucono-1,5-lactone 6-phosphate + NADH + H+ (R10907, EC 1.1.1.363). Catalysed by glucose-6-phosphate 1-dehydrogenase: BI364_04530, BI364_09015, BI364_10310.
alpha-D-Glucose 6-phosphate <=> beta-D-Fructose 6-phosphate (R02740, EC 5.3.1.9). Catalysed by glucose-6-phosphate isomerase: BI364_04535, BI364_09000.
alpha-D-Glucose 6-phosphate <=> D-Fructose 6-phosphate (R13199, EC 5.3.1.9). Catalysed by glucose-6-phosphate isomerase: BI364_04535, BI364_09000.
D-Glucose 1-phosphate <=> D-Glucose 6-phosphate (R08639, EC 5.4.2.2). Catalysed by phosphoglucomutase: BI364_08985, BI364_09320; phosphomannomutase / phosphoglucomutase: BI364_00580.
D-Glucose 6-phosphate <=> D-Glucose. ATP + D-Glucose <=> ADP + D-Glucose 6-phosphate (R00299, EC 2.7.1.2). Catalysed by glucokinase: BI364_13325.
D-Glucose 6-phosphate <=> D-Fructose 6-phosphate (R00771, EC 5.3.1.9). Catalysed by glucose-6-phosphate isomerase: BI364_04535, BI364_09000.
1D-myo-Inositol 3-phosphate <=> myo-Inositol. 1D-myo-Inositol 3-phosphate + H2O <=> myo-Inositol + Orthophosphate (R01187, EC 3.1.3.25). Catalysed by myo-inositol-1(or 4)-monophosphatase: BI364_09905, BI364_14100.
Starch <=> D-Glucose 1-phosphate. Starch + Orthophosphate <=> Amylose + D-Glucose 1-phosphate (R02111, EC 2.4.1.1). Catalysed by glycogen phosphorylase: BI364_02475, BI364_06635, BI364_10315; 4-alpha-glucanotransferase: BI364_08425.
L-Homoserine <=> O-Succinyl-L-homoserine. Succinyl-CoA + L-Homoserine <=> CoA + O-Succinyl-L-homoserine (R01777, EC 2.3.1.46). Catalysed by homoserine O-acetyltransferase/O-succinyltransferase: BI364_12805; homoserine O-succinyltransferase/O-acetyltransferase: BI364_01085.
Succinate <=> Succinyl-CoA. ATP + Succinate + CoA <=> ADP + Orthophosphate + Succinyl-CoA (R00405, EC 6.2.1.5). Catalysed by succinyl-CoA synthetase alpha subunit: BI364_14370; succinyl-CoA synthetase beta subunit: BI364_14375.
Succinate <=> Fumarate. Quinone + Succinate <=> Hydroquinone + Fumarate (R02164, EC 1.3.5.1). Catalysed by succinate dehydrogenase flavoprotein subunit: BI364_09340; succinate dehydrogenase iron-sulfur subunit: BI364_09335; succinate dehydrogenase cytochrome b subunit: BI364_09350; succinate dehydrogenase membrane anchor subunit: BI364_09345; succinate dehydrogenase flavoprotein subunit: BI364_08730; succinate dehydrogenase iron-sulfur subunit: BI364_08770; succinate dehydrogenase subunit C: BI364_08765; succinate dehydrogenase subunit D: BI364_08760.
L-Threonine <=> Glycine. L-Threonine <=> Glycine + Acetaldehyde (R00751, EC 4.1.2.48). Catalysed by threonine aldolase: BI364_16480.
L-Threonine <=> 2-Oxobutanoate. L-Threonine <=> 2-Oxobutanoate + Ammonia (R00996, EC 4.3.1.19). Catalysed by threonine dehydratase: eutB.
Fe-coproporphyrin III <=> Coproporphyrin III. Fe-coproporphyrin III + 2 H+ <=> Coproporphyrin III + Fe2+ (R11329, EC 4.99.1.9). Catalysed by protoporphyrin/coproporphyrin ferrochelatase: BI364_16520.
Aminofructose 6-phosphate <=> Iminoerythrose 4-phosphate. Aminofructose 6-phosphate + D-Ribose 5-phosphate <=> Iminoerythrose 4-phosphate + Sedoheptulose 7-phosphate (R06590, EC 2.2.1.1). Catalysed by transketolase: BI364_01455, BI364_08990.
AMP <=> ADP. ATP + AMP <=> 2 ADP (R00127, EC 2.7.4.3). Catalysed by adenylate kinase: BI364_13290.
IMP <=> 1-(5'-Phosphoribosyl)-5-formamido-4-imidazolecarboxamide. IMP + H2O <=> 1-(5'-Phosphoribosyl)-5-formamido-4-imidazolecarboxamide (R01127, EC 3.5.4.10). Catalysed by phosphoribosylaminoimidazolecarboxamide formyltransferase / IMP cyclohydrolase: BI364_02510.
IMP <=> Xanthosine 5'-phosphate. IMP + NAD+ + H2O <=> Xanthosine 5'-phosphate + NADH + H+ (R01130, EC 1.1.1.205). Catalysed by IMP dehydrogenase: BI364_08135.
Xanthosine 5'-phosphate <=> Xanthine. Xanthosine 5'-phosphate + Diphosphate <=> Xanthine + 5-Phospho-alpha-D-ribose 1-diphosphate (R02142, EC 2.4.2.8). Catalysed by hypoxanthine phosphoribosyltransferase: BI364_08550.
Xanthosine 5'-phosphate <=> Xanthosine. Xanthosine 5'-phosphate + H2O <=> Xanthosine + Orthophosphate (R02719, EC 3.1.3.5). Catalysed by 5'/3'-nucleotidase: BI364_09615.
L-Asparagine <=> L-Aspartate. L-Asparagine + H2O <=> L-Aspartate + Ammonia (R00485, EC 3.5.1.1). Catalysed by L-asparaginase: BI364_02215.
Sulfate <=> Adenylyl sulfate. ATP + Sulfate <=> Diphosphate + Adenylyl sulfate (R00529, EC 2.7.7.4). Catalysed by bifunctional enzyme CysN/CysC: BI364_07475; sulfate adenylyltransferase subunit 2: BI364_07470; sulfate adenylyltransferase: BI364_05155, BI364_05185.
L-Asparagine <=> L-Aspartate. ATP + L-Aspartate + L-Glutamine + H2O <=> AMP + Diphosphate + L-Asparagine + L-Glutamate (R00578, EC 6.3.5.4). Catalysed by asparagine synthase (glutamine-hydrolysing): BI364_03870, BI364_11675, BI364_12390.
N-Acetylornithine <=> L-Ornithine. N-Acetylornithine + H2O <=> Acetate + L-Ornithine (R00669, EC 3.5.1.16). Catalysed by acetylornithine deacetylase: BI364_04005.
Ethanol <=> Acetaldehyde. Ethanol + NADP+ <=> Acetaldehyde + NADPH + H+ (R00746, EC 1.1.1.2). Catalysed by alcohol dehydrogenase (NADP+): BI364_06125.
Ethanol <=> Acetaldehyde. Ethanol + NAD+ <=> Acetaldehyde + NADH + H+ (R00754, EC 1.1.1.1). Catalysed by S-(hydroxymethyl)glutathione dehydrogenase / alcohol dehydrogenase: BI364_03065.
5-Phosphoribosylamine <=> 5-Phospho-alpha-D-ribose 1-diphosphate. 5-Phosphoribosylamine + Diphosphate + L-Glutamate <=> L-Glutamine + 5-Phospho-alpha-D-ribose 1-diphosphate + H2O (R01072, EC 2.4.2.14). Catalysed by amidophosphoribosyltransferase: BI364_05460.
L-Leucine <=> 4-Methyl-2-oxopentanoate. L-Leucine + 2-Oxoglutarate <=> 4-Methyl-2-oxopentanoate + L-Glutamate (R01090, EC 2.6.1.42). Catalysed by branched-chain amino acid aminotransferase: BI364_02635, BI364_16615.
beta-D-Glucose <=> beta-D-Glucose 6-phosphate. ATP + beta-D-Glucose <=> ADP + beta-D-Glucose 6-phosphate (R01600, EC 2.7.1.2). Catalysed by glucokinase: BI364_13325.
Apo-[acyl-carrier protein] <=> Acyl-carrier protein. CoA + Apo-[acyl-carrier protein] <=> Adenosine 3',5'-bisphosphate + Acyl-carrier protein (R01625, EC 2.7.8.7). Catalysed by holo-[acyl-carrier protein] synthase: BI364_06055.
alpha-D-Glucose <=> alpha-D-Glucose 6-phosphate. ATP + alpha-D-Glucose <=> ADP + alpha-D-Glucose 6-phosphate (R01786, EC 2.7.1.2). Catalysed by glucokinase: BI364_13325.
N-Acetylornithine <=> N-Acetyl-L-glutamate 5-semialdehyde. N-Acetylornithine + 2-Oxoglutarate <=> N-Acetyl-L-glutamate 5-semialdehyde + L-Glutamate (R02283, EC 2.6.1.11). Catalysed by acetylornithine/N-succinyldiaminopimelate aminotransferase: BI364_03860.
5-Phosphoribosylamine <=> 5'-Phosphoribosylglycinamide. ATP + 5-Phosphoribosylamine + Glycine <=> ADP + Orthophosphate + 5'-Phosphoribosylglycinamide (R04144, EC 6.3.4.13). Catalysed by phosphoribosylamine---glycine ligase: BI364_02480.
5'-Phosphoribosylglycinamide <=> 5'-Phosphoribosyl-N-formylglycinamide. 10-Formyltetrahydrofolate + 5'-Phosphoribosylglycinamide <=> Tetrahydrofolate + 5'-Phosphoribosyl-N-formylglycinamide (R04325, EC 2.1.2.2). Catalysed by phosphoribosylglycinamide formyltransferase 1: BI364_12140.
5'-Phosphoribosyl-N-formylglycinamide <=> 2-(Formamido)-N1-(5'-phosphoribosyl)acetamidine. ATP + 5'-Phosphoribosyl-N-formylglycinamide + L-Glutamine + H2O <=> ADP + Orthophosphate + 2-(Formamido)-N1-(5'-phosphoribosyl)acetamidine + L-Glutamate (R04463, EC 6.3.5.3). Catalysed by phosphoribosylformylglycinamidine synthase: BI364_07750.
2-(Formamido)-N1-(5'-phosphoribosyl)acetamidine <=> Aminoimidazole ribotide. ATP + 2-(Formamido)-N1-(5'-phosphoribosyl)acetamidine <=> ADP + Orthophosphate + Aminoimidazole ribotide (R04208, EC 6.3.3.1). Catalysed by phosphoribosylformylglycinamidine cyclo-ligase: BI364_12135.
Aminoimidazole ribotide <=> 5-Carboxyamino-1-(5-phospho-D-ribosyl)imidazole. ATP + Aminoimidazole ribotide + HCO3- <=> ADP + Orthophosphate + 5-Carboxyamino-1-(5-phospho-D-ribosyl)imidazole (R07404, EC 6.3.4.18). Catalysed by 5-(carboxyamino)imidazole ribonucleotide synthase: BI364_01495.
5-Carboxyamino-1-(5-phospho-D-ribosyl)imidazole <=> 1-(5-Phospho-D-ribosyl)-5-amino-4-imidazolecarboxylate (R07405, EC 5.4.99.18). Catalysed by 5-(carboxyamino)imidazole ribonucleotide mutase: BI364_01490.
1-(5-Phospho-D-ribosyl)-5-amino-4-imidazolecarboxylate <=> 1-(5'-Phosphoribosyl)-5-amino-4-(N-succinocarboxamide)-imidazole. ATP + 1-(5-Phospho-D-ribosyl)-5-amino-4-imidazolecarboxylate + L-Aspartate <=> ADP + Orthophosphate + 1-(5'-Phosphoribosyl)-5-amino-4-(N-succinocarboxamide)-imidazole (R04591, EC 6.3.2.6). Catalysed by phosphoribosylaminoimidazole-succinocarboxamide synthase: BI364_01485.
1-(5'-Phosphoribosyl)-5-amino-4-(N-succinocarboxamide)-imidazole <=> 1-(5'-Phosphoribosyl)-5-amino-4-imidazolecarboxamide. 1-(5'-Phosphoribosyl)-5-amino-4-(N-succinocarboxamide)-imidazole <=> Fumarate + 1-(5'-Phosphoribosyl)-5-amino-4-imidazolecarboxamide (R04559, EC 4.3.2.2). Catalysed by adenylosuccinate lyase: BI364_09250.
1-(5'-Phosphoribosyl)-5-amino-4-imidazolecarboxamide <=> 1-(5'-Phosphoribosyl)-5-formamido-4-imidazolecarboxamide. 10-Formyltetrahydrofolate + 1-(5'-Phosphoribosyl)-5-amino-4-imidazolecarboxamide <=> Tetrahydrofolate + 1-(5'-Phosphoribosyl)-5-formamido-4-imidazolecarboxamide (R04560, EC 2.1.2.3). Catalysed by phosphoribosylaminoimidazolecarboxamide formyltransferase / IMP cyclohydrolase: BI364_02510.
5'-Phosphoribosylglycinamide <=> 5'-Phosphoribosyl-N-formylglycinamide. Formate + ATP + 5'-Phosphoribosylglycinamide <=> ADP + Orthophosphate + 5'-Phosphoribosyl-N-formylglycinamide (R06974, EC 6.3.1.21). Catalysed by phosphoribosylglycinamide formyltransferase 2: BI364_11545.
2-Octaprenyl-6-methoxy-1,4-benzoquinone <=> 2-Octaprenyl-3-methyl-6-methoxy-1,4-benzoquinone. 2-Octaprenyl-6-methoxy-1,4-benzoquinone + S-Adenosyl-L-methionine <=> 2-Octaprenyl-3-methyl-6-methoxy-1,4-benzoquinone + S-Adenosyl-L-homocysteine (R04990). Catalysed by demethylmenaquinone methyltransferase / 2-methoxy-6-polyprenyl-1,4-benzoquinol methylase: BI364_00200.
2-Octaprenyl-3-methyl-5-hydroxy-6-methoxy-1,4-benzoquinone <=> Ubiquinone-8. 2-Octaprenyl-3-methyl-5-hydroxy-6-methoxy-1,4-benzoquinone + S-Adenosyl-L-methionine <=> Ubiquinone-8 + S-Adenosyl-L-homocysteine (R05614, EC 2.1.1.64). Catalysed by 2-polyprenyl-6-hydroxyphenyl methylase / 3-demethylubiquinone-9 3-methyltransferase: BI364_06335.
UDP-glucose <=> D-Glucose 1-phosphate. UTP + D-Glucose 1-phosphate <=> Diphosphate + UDP-glucose (R00289, EC 2.7.7.9). Catalysed by UTP--glucose-1-phosphate uridylyltransferase: BI364_06410.
D-Fructose <=> D-Fructose 6-phosphate. ATP + D-Fructose <=> ADP + D-Fructose 6-phosphate (R00760, EC 2.7.1.4). Catalysed by fructokinase: BI364_12845, BI364_15100.
UDP-glucose <=> Sucrose 6'-phosphate. UDP-glucose + D-Fructose 6-phosphate <=> UDP + Sucrose 6'-phosphate (R00766, EC 2.4.1.14). Catalysed by sucrose-phosphate synthase: BI364_15095.
Sucrose <=> UDP-glucose. UDP-glucose + D-Fructose <=> UDP + Sucrose (R00806, EC 2.4.1.13). Catalysed by sucrose synthase: BI364_15090.
Prephytoene diphosphate <=> all-trans-Phytoene + Diphosphate (R07270, EC 2.5.1.32). Catalysed by 15-cis-phytoene synthase: BI364_06320.
Enzyme N6-(dihydrolipoyl)lysine + NAD+ <=> Enzyme N6-(lipoyl)lysine + NADH + H+ (R07618, EC 1.8.1.4). Catalysed by dihydrolipoyl dehydrogenase: BI364_00215, BI364_03900, BI364_12150.

[Other genes on the map]
BI364_08485: phosphate acyltransferase [K03621; EC 2.3.1.274]
BI364_03775: ergothioneine biosynthesis protein EgtC [K07008; EC 3.5.1.118]
BI364_04890: N-carbamoylputrescine amidase [K12251; EC 3.5.1.53]
BI364_05095: hypothetical protein [K24843]

[Modules complete in this genome]
Valine/isoleucine biosynthesis, pyruvate => valine / 2-oxobutanoate => isoleucine (M00019)
Tryptophan biosynthesis, chorismate => tryptophan (M00023)
Riboflavin biosynthesis, plants and bacteria, GTP => riboflavin/FMN/FAD (M00125)
Histidine biosynthesis, PRPP => histidine (M00026)
Threonine biosynthesis, aspartate => homoserine => threonine (M00018)
dTDP-L-Rha biosynthesis, Glc-1P => dTDP-L-Rha (M00793)
